One subsystem of AGORA2 Lactobacillus plantarum subsp plantarum P 8, a genome-scale metabolic model of Lactobacillus plantarum subsp plantarum P 8, version 2.01: 40 reactions and 36 genes.
Reactions are grouped by the subsystem they have in other AGORA2 strains.

reaction | equation | compartment | EC | gene rule | PMID
5-Amino-4-imidazole carboxylate synthase | 5-Aminoimidazole + CO2 <-> 4-Amino-5-imidazolecarboxylic acid + H+ | cytoplasm | - | WP_015639756.1 | -
alcophosphamide:NAD+ oxidoreductase | Aldophosphamide + H+ + NADH <-> Alcophosphamide + NAD+ | cytoplasm | - | C7M33_RS01395 [WP_003641457.1] or WP_003645142.1 or C7M33_RS09815 [WP_003641111.1] or LBP_RS14215 or LBP_RS12180 or LBP_RS01380 or WP_033099008.1 or WP_003646307.1 or LBP_RS11510 or LBP_RS06215 | -
2-carboxybenzaldehyde dehydrogenase | H2O + NAD+ + o-Formylbenzoic acid <-> 2 H+ + NADH + Phthalate | cytoplasm | - | WP_015640771.1 or LBP_RS10370 | -
2-chloro-2,5-dihydro-5-oxofuran-2-acetate lyase | H+ + 2,3,5-Trichloro-cis,cis-muconate <-> Hydrochloric Acid + 2,5-Dichloro-carboxymethylenebut-2-en-4-olide | cytoplasm | - | WP_015639754.1 | -
3-Chloro-cis,cis-muconate cycloisomerisation | 3-Chloro-cis,cis-muconate + H+ <-> Hydrochloric Acid + 4-Carboxymethylenebut-2-en-4-olide | cytoplasm | - | WP_015639754.1 | -
2,5-Dichloro-cis,cis-muconate synthase | Hydrochloric Acid + trans-2-Chlorodienelactone <-> 2,5-Dichloro-cis,cis-muconate + H+ | cytoplasm | - | WP_015639754.1 | -
3-Carboxy-2-hydroxymuconate semialdehyde decarboxylase | 2-Hydroxymuconate semialdehyde + CO2 <-> 3-Carboxy-2-hydroxymuconate semialdehyde + H+ | cytoplasm | - | WP_015639756.1 | -
cyclohexanol:NAD+ oxidoreductase | Cyclohexanone + H+ + NADH <-> Cyclohexanol + NAD+ | cytoplasm | - | C7M33_RS03860 [WP_003642307.1] | -
Bis(4-chlorophenyl)methane carboxylase | Bis(4-chlorophenyl)methane + CO2 <-> Bis(4-chlorophenyl)acetate + H+ | cytoplasm | - | WP_015639756.1 | -
cis-3-Chloro-2-propene-1-ol:NAD+ oxidoreductase | cis-3-Chloro-2-propene-1-ol + NAD+ <-> cis-3-Chloroallyl aldehyde + H+ + NADH | cytoplasm | - | WP_003646307.1 or WP_033099008.1 or LBP_RS11510 or LBP_RS06215 or C7M33_RS01395 [WP_003641457.1] or C7M33_RS09815 [WP_003641111.1] or WP_003645142.1 or LBP_RS12180 or LBP_RS14215 or LBP_RS01380 | -
Cyromazine hydrolase | Cyclopropylmelamine + H2O + H+ <-> N-Cyclopropylammeline + Ammonium | cytoplasm | - | LBP_RS08410 | -
N-Cyclopropylammeline Hydrolase | N-Cyclopropylammeline + H2O + H+ <-> N-Cyclopropylammelide + Ammonium | cytoplasm | - | LBP_RS08410 | -
N-Cyclopropylammelide Hydrolase | N-Cyclopropylammelide + H2O + H+ <-> Cyanuric acid + Cyclopropylamine | cytoplasm | - | LBP_RS08410 | -
5,6-dihydro-5-fluorouracil amidohydrolase | 5,6-Dihydro-5-fluorouracil + H2O <-> alpha-Fluoro-beta-ureidopropionic acid + H+ | cytoplasm | - | LBP_RS09425 | -
5-deoxy-5-fluorocytidine aminohydrolase | 5-Deoxy-5-fluorocytidine + H2O + H+ <-> 5-Deoxy-5-fluorouridine + Ammonium | cytoplasm | - | LBP_RS05935 | -
formaldehyde:NAD+ oxidoreductase (mycothiol-formylating) | formaldehyde + Mycothiol + NAD+ <-> H+ + NADH + S-Formylmycothiol | cytoplasm | - | WP_015640771.1 or LBP_RS10370 | -
ATP:5-fluorodeoxyuridine 5-phosphotransferase | 5-Fluorodeoxyuridine + ATP <-> 5-Fluorodeoxyuridine monophosphate + ADP | cytoplasm | - | cysC [WP_003645243.1] | -
5-fluoromuconolactone lyase (decyclizing) | 2-Fluoro-cis,cis-muconate + H+ <-> 5-Fluoromuconolactone | cytoplasm | - | WP_015639754.1 | -
5-fluorouridine monophosphate:diphosphate phospho-alpha-D-ribosyl-transferase | 5-Fluorouracil + H+ + 5-Phospho-alpha-D-ribose 1-diphosphate <-> 5-Fluorouridine monophosphate + Diphosphate | cytoplasm | - | WP_041142795.1 or LBP_RS10870 | -
ATP:guanidinoethyyl-methyl-phosphate phosphotransferase | ATP + Guanidinoethyl methyl phosphate <-> ADP + H+ + N-Phosphoguanidinoethyl methyl phosphate | cytoplasm | - | LBP_RS03120 or C7M33_RS09735 [WP_003641095.1] | -
2-hydroxybiphenyl-2-sulfinate sulfohydrolase | H2O + 2-(2-Hydroxyphenyl)benzenesulfinate <-> 2-Hydroxybiphenyl + H+ + Sulfite | cytoplasm | - | LBP_RS00795 or LBP_RS00695 or LBP_RS00780 | -
2-Hydroxyisophthalate Decarboxylase | H+ + 2-Hydroxy-1,3-benzenedicarboxylic acid <-> CO2 + Salicylic acid, o-Hydroxybenzoic acid | cytoplasm | - | WP_015639756.1 | -
Trichloroethanol:NAD+ Oxidoreductase | Chloral Hydrate + H+ + NADH -> Trichloroethanol + H2O + NAD+ | cytoplasm | 1.1.1.1 | WP_003645142.1 or C7M33_RS09815 [WP_003641111.1] or LBP_RS14215 or LBP_RS12180 or LBP_RS01380 or C7M33_RS01395 [WP_003641457.1] or LBP_RS06215 or WP_033099008.1 or WP_003646307.1 or LBP_RS11510 | -
4-Hydroxymethylsalicylaldehyde: NAD+ Oxidoreductase | 2-Hydroxy-4-hydroxymethyl-benzaldehyde + H2O + NAD+ <-> 4-Hydroxymethylsalicylate + 2 H+ + NADH | cytoplasm | - | WP_015640771.1 or LBP_RS10370 | -
1-Hydroxy-2-naphthaldehyde: NAD+ Oxidoreductase | 1-Hydroxy-2-naphthaldehyde + H2O + NAD+ <-> 1-Hydroxy-2-naphthoate + 2 H+ + NADH | cytoplasm | - | LBP_RS10370 or WP_015640771.1 | -
4-hydroxy-5-phenyltetrahydro-1,3-oxazin-2-one:NAD+ oxidoreductase | 4-Hydroxy-5-phenyltetrahydro-1,3-oxazin-2-one + NAD+ <-> 5-Phenyl-1,3-oxazinane-2,4-dione + H+ + NADH | cytoplasm | - | LBP_RS01380 or C7M33_RS09815 [WP_003641111.1] or WP_003645142.1 or LBP_RS12180 or LBP_RS14215 or C7M33_RS01395 [WP_003641457.1] or LBP_RS06215 or LBP_RS11510 or WP_033099008.1 or WP_003646307.1 | -
4-Methylbenzyl alcohol:NAD+ oxidoreductase | 4-Methylbenzyl alcohol + NAD+ <-> H+ + NADH + p-Formyltoluene | cytoplasm | - | C7M33_RS03860 [WP_003642307.1] | -
ATP:5-methyldeoxycytidine-5-phosphate phosphotransferase | ATP + Deoxy-5-methylcytidylate <-> 5-Methyldeoxycytidine diphosphate + ADP | cytoplasm | - | pyrH [WP_003640737.1] | -
3-Methylsalicylaldehyde: NAD+ Oxidoreductase | H2O + 2-Hydroxy-3-methylbenzaldehyde + NAD+ <-> 3-Methylsalicylate + 2 H+ + NADH | cytoplasm | - | LBP_RS10370 or WP_015640771.1 | -
1-Naphthaldehyde: NAD+ Oxidoreductase | 1-Naphthaldehyde + H2O + NAD+ <-> alpha-Naphthoic acid + 2 H+ + NADH | cytoplasm | - | WP_015640771.1 or LBP_RS10370 | -
2-Naphthaldehyde: NAD+ Oxidoreductase | 2-Naphthaldehyde + H2O + NAD+ <-> beta-Naphthoic acid + 2 H+ + NADH | cytoplasm | - | LBP_RS10370 or WP_015640771.1 | -
Penicillin hydrolase | H2O + Penicillin <-> H+ + Penicilloic acid | cytoplasm | - | LBP_RS09425 | -
Phenylethylalcohol:NAD+ oxidoreductase | NAD+ + Phenylethyl alcohol <-> H+ + NADH + phenylacetaldehyde | cytoplasm | - | C7M33_RS03860 [WP_003642307.1] | -
Penicillin G Hydrolase | H2O + Penicillin G -> Benzylpenicilloic acid + H+ | cytoplasm | - | LBP_RS09425 | -
Paraoxon Hydrolase | H2O + Paraoxon <-> 4-nitrophenolate + Diethylphosphoric acid + H+ | cytoplasm | - | WP_003644905.1 or LBP_RS02560 | -
Parathion Hydrolase | H2O + Parathion <-> 4-nitrophenolate + Diethylthiophosphoric acid + H+ | cytoplasm | - | LBP_RS02560 or WP_003644905.1 | -
2-phenyl-1,3-propanediol monocarbamate:NAD+ oxidoreductase | 2-Phenyl-1,3-propanediol monocarbamate + NAD+ <-> 3-Carbamoyl-2-phenylpropionaldehyde + H+ + NADH | cytoplasm | - | WP_033099008.1 or WP_003646307.1 or LBP_RS11510 or LBP_RS06215 or C7M33_RS01395 [WP_003641457.1] or C7M33_RS09815 [WP_003641111.1] or WP_003645142.1 or LBP_RS12180 or LBP_RS14215 or LBP_RS01380 | -
ATP:streptomycin 6-phosphotransferase | ATP + Streptomycin <-> ADP + Streptomycin 6-phosphate | cytoplasm | - | C7M33_RS11915 [WP_003643169.1] or C7M33_RS10440 [WP_003641239.1] or LBP_RS03830 or LBP_RS04975 | -
trans-3-Chloro-2-propene-1-ol:NAD+ oxidoreductase | NAD+ + trans-3-Chloro-2-propene-1-ol <-> H+ + NADH + trans-3-Chloroallyl aldehyde | cytoplasm | - | LBP_RS06215 or LBP_RS11510 or WP_003646307.1 or WP_033099008.1 or LBP_RS01380 or WP_003645142.1 or C7M33_RS09815 [WP_003641111.1] or LBP_RS14215 or LBP_RS12180 or C7M33_RS01395 [WP_003641457.1] | -
ATP:viomycin O-phosphotransferase | ATP + Viomycin <-> ADP + H+ + O-Phosphoviomycin | cytoplasm | - | C7M33_RS11030 [WP_003641344.1] or LBP_RS07505 or WP_003645924.1 | -

Genes: WP_015639756.1, C7M33_RS01395, WP_003645142.1, C7M33_RS09815, LBP_RS14215, LBP_RS12180, LBP_RS01380, WP_033099008.1, WP_003646307.1, LBP_RS11510, LBP_RS06215, WP_015640771.1, LBP_RS10370, WP_015639754.1, C7M33_RS03860, LBP_RS08410, LBP_RS09425, LBP_RS05935, cysC, WP_041142795.1, LBP_RS10870, LBP_RS03120, C7M33_RS09735, LBP_RS00795, LBP_RS00695, LBP_RS00780, pyrH, WP_003644905.1, LBP_RS02560, C7M33_RS11915, C7M33_RS10440, LBP_RS03830, LBP_RS04975, C7M33_RS11030, LBP_RS07505, WP_003645924.1

Subsystem: Xenobiotics metabolism